Selenoamino acid metabolism in an organism or community that the file does not name
Subsystem of SRR9274897.asm1 (Gibbons-Lab/2021_microbiome_course_data), a genome-scale metabolic model of an organism or community that the file does not name. It holds 4 reactions and 5 genes.
The model file names no subsystems; reactions are grouped by the subsystem or pathway that their identifiers have in BiGG, VMH, KEGG or MetaCyc, so a group may be only a fragment of its pathway.

1. Selenate adenylyltransferase (SELADT), EC 2.7.7.4
   ATP + H+ + Selenate → Adenylylselenate + Diphosphate  (cytosol)
   Genes: k141_92_6 or (k141_92_4 and k141_92_5)

2. Adenylyl-selenate kinase (ADSELK), EC 2.7.1.25
   Adenylylselenate + ATP → 3'-Phosphoadenylylselenate + ADP + H+  (cytosol)
   Genes: k141_92_6 or (k141_92_4 and k141_92_5)

3. O3-Acetyl-L-serine acetate-lyase (adding hydrogen sulfide), cytosol (ACSERL), EC 2.5.1.47
   O-Acetyl-L-serine + Selenide → Acetate + Selenocysteine  (cytosol)
   Genes: k141_135_61

4. Selenocysteine lyase (nadph) (SELCYSLY3)
   NADPH + Selenocysteine → L-Alanine + NADP+ + Selenide  (cytosol)
   Genes: k141_170_175

Genes: k141_135_61, k141_92_6, k141_92_4, k141_92_5, k141_170_175